Lysine biosynthesis in an organism or community that the file does not name
Subsystem of SRR9274819.asm1 (Gibbons-Lab/2021_microbiome_course_data), a genome-scale metabolic model of an organism or community that the file does not name. It holds 4 reactions and 3 genes.
The model file names no subsystems; reactions are grouped by the subsystem or pathway that their identifiers have in BiGG, VMH, KEGG or MetaCyc, so a group may be only a fragment of its pathway.

- 2,3-Dihydrodipicolinate + H+ + Nicotinamide adenine dinucleotide - reduced => Nicotinamide adenine dinucleotide + 2,3,4,5-Tetrahydrodipicolinate in the cytosol. Dihydrodipicolinate reductase (NADH) reversible (EC 1.3.1.26), encoded by k141_64_16.
- Acetyl-CoA + H2O + 2,3,4,5-Tetrahydrodipicolinate <=> Coenzyme A + N-Acetyl-L-2-amino-6-oxopimelate in the cytosol. L-2,3,4,5-tetrahydrodipicolinate N2-acetyltransferase (EC 2.3.1.-, 2.3.1.89), no gene assigned.
- L-Glutamate + N-Acetyl-L-2-amino-6-oxopimelate <=> 2-Oxoglutarate + N6-Acetyl-LL-2,6-diaminoheptanedioate in the cytosol. E N-acetyl-L,L-diaminopimelate aminotransferase (EC 2.6.1.-), encoded by k141_36_96.
- H2O + N6-Acetyl-LL-2,6-diaminoheptanedioate <=> LL-2,6-Diaminoheptanedioate + Acetate in the cytosol. N-acetyl-L,L-diaminopimelate deacetylase (EC 3.5.1.47), encoded by k141_2_15.